Alternate Carbon Metabolism in an organism or community that the file does not name
Subsystem of NparisiiERTm3 (maureencarey/paradigm), a genome-scale metabolic model of an organism or community that the file does not name. It holds 18 reactions and 11 genes.
The model file names no subsystems; reactions are grouped by the subsystem or pathway that their identifiers have in BiGG, VMH, KEGG or MetaCyc, so a group may be only a fragment of its pathway.

reaction | equation | compartment | EC | gene rule | PMID
Acetate-CoA ligase (ADP-forming) | ATP + CoA + Propionate (n-C3:0) → ADP + Phosphate + Propanoyl-CoA | cytosol | 6.2.1.13 | NEQG_01127-t26_1-p1 | -
L-fucose isomerase | D Arabinose → D-Ribulose | cytosol | 5.3.1.3 | NEQG_01921-t26_1-p1 | -
Phosphofructokinase | ATP + D-Tagatose 6-phosphate → ADP + H+ + D-Tagatose 1,6-biphosphate | cytosol | 2.7.1.56, 2.7.1.11, 2.7.1.144 | (NEQG_01454-t26_1-p1 and NEQG_01454-t26_1-p1) or NEQG_01454-t26_1-p1 | -
2,5-diketo-D-gluconate reductase | 2,5-diketo-D-gluconate + H+ + NADPH → 2-Dehydro-L-gulonate + NADP+ | cytosol | - | NEQG_02593-t26_1-p1 | -
Phosphomannomutase | D-Mannose 1-phosphate → D-Mannose 6-phosphate | cytosol | 5.4.2.8 | NEQG_01088-t26_1-p1 or NEQG_01955-t26_1-p1 | -
Mannose-6-phosphate isomerase | D-Mannose 6-phosphate → D-Fructose 6-phosphate | cytosol | 5.3.1.8 | NEQG_01955-t26_1-p1 | -
Glycogen  starch  synthase | H2O + UDPglucose → 1 4 alpha D Glucosyl n + H+ + UDP | cytosol | - | - | -
Alpha-amylase | 1,4-alpha-D-glucan → Maltohexaose | cytosol | - | - | -
Amylomaltase (maltohexaose) | Maltose + Maltohexaose → D-Glucose + Maltoheptaose | cytosol | 2.4.1.25 | - | -
Maltodextrin phosphorylase (maltoheptaose) | Maltoheptaose + Phosphate → D-Glucose 1-phosphate + Maltohexaose | cytosol | 2.4.1.1 | - | -
Phosphoglucomutase | D-Glucose 1-phosphate → D-Glucose 6-phosphate | cytosol | 5.4.2.8, 5.4.2.2, 5.4.2.5 | NEQG_00056-t26_1-p1 | -
Alpha,alpha-trehalose-phosphate synthase (UDP-forming) | D-Glucose 6-phosphate + UDPglucose → H+ + Alpha,alpha'-Trehalose 6-phosphate + UDP | cytosol | 2.4.1.15 | (NEQG_01381-t26_1-p1 and NEQG_01977-t26_1-p1) or NEQG_01977-t26_1-p1 | -
Trehalose-phosphatase | H2O + Alpha,alpha'-Trehalose 6-phosphate → Phosphate + Trehalose | cytosol | 3.1.3.12 | (NEQG_01381-t26_1-p1 and NEQG_01977-t26_1-p1) or NEQG_01381-t26_1-p1 | -
Alpha,alpha-trehalase | H2O + Trehalose → 2 D-Glucose | cytosol | 3.2.1.28 | NEQG_00513-t26_1-p1 or NEQG_02130-t26_1-p1 | -
Maltodextrin phosphorylase (maltohexaose) | Maltohexaose + Phosphate → D-Glucose 1-phosphate + Maltopentaose | cytosol | 2.4.1.1 | - | -
Maltodextrin phosphorylase (maltopentaose) | Maltopentaose + Phosphate → D-Glucose 1-phosphate + Maltotetraose | cytosol | 2.4.1.1 | - | -
Maltodextrin glucosidase (maltotetraose) | H2O + Maltotetraose → D-Glucose + Maltotriose | cytosol | - | - | -
Maltodextrin glucosidase (maltotriose) | H2O + Maltotriose → D-Glucose + Maltose | cytosol | 3.2.1.20 | - | -

Genes: NEQG_01127-t26_1-p1, NEQG_00513-t26_1-p1, NEQG_02130-t26_1-p1, NEQG_01921-t26_1-p1, NEQG_01955-t26_1-p1, NEQG_01454-t26_1-p1, NEQG_01381-t26_1-p1, NEQG_01977-t26_1-p1, NEQG_02593-t26_1-p1, NEQG_00056-t26_1-p1, NEQG_01088-t26_1-p1